Tetrahydrobiopterin metabolism in Klebsiella pneumoniae UHKPC40
Subsystem of AGORA2 Klebsiella pneumoniae UHKPC40, a genome-scale metabolic model of Klebsiella pneumoniae UHKPC40, version 2.01. It holds 3 reactions and 2 genes.
Reactions are grouped by the subsystem they have in other AGORA2 strains.

- 6,7-dihydrobiopterin + H+ + NADH -> NAD+ + 5,6,7,8-tetrahydrobiopterin in the cytoplasm. 6, 7-Dihydropteridine Reductase (EC 1.5.1.34), encoded by HK46_RS12575.
- GTP + H2O -> 7,8-dihydroneopterin 3-triphosphate(4-) + Formate + H+ in the cytoplasm. GTP Cyclohydrolase I (EC 3.5.4.16), encoded by 1284787.3.2181_1.peg.
- 6,7-dihydrobiopterin + H+ + NADPH -> NADP+ + 5,6,7,8-tetrahydrobiopterin in the cytoplasm. NADPH:6, 7-Dihydropteridine Oxidoreductase Ec:1.5.1.34, encoded by HK46_RS12575.

Genes: HK46_RS12575, 1284787.3.2181_1.peg